One subsystem of AGORA2 Enterococcus faecalis M7, a genome-scale metabolic model of Enterococcus faecalis M7, version 2.01: 3 reactions and 3 genes.

1. formimidoylglutamase, EC 3.5.3.8
   N-Formimidoyl-L-glutamate + H2O + H+ -> Formamide + L-glutamate  (cytosol)
   Genes: EFM7_RS08230
   MetaNetX MNXR33152

2. Histidase, EC 4.3.1.3
   L-histidine -> Ammonium + Urocanate  (cytosol)
   Genes: WP_014525013.1
   MetaNetX MNXR83116

3. N-Formyl-L-aspartate amidohydrolase
   H2O + N-Formyl-L-aspartate <-> L-aspartate + Formate  (cytosol)
   Genes: EFM7_RS15720

Genes: EFM7_RS08230, WP_014525013.1, EFM7_RS15720

Subsystem: Histidine metabolism